SRR9222407.asm1 (Gibbons-Lab/2021_microbiome_course_data): Membrane Lipid Metabolism
Organism: an organism or community that the file does not name
28 reactions and 19 genes.
The model file names no subsystems; reactions are grouped by the subsystem or pathway that their identifiers have in BiGG, VMH, KEGG or MetaCyc, so a group may be only a fragment of its pathway.

1. Acetyl-CoA carboxylase (ACCOAC), EC 6.4.1.2
   Acetyl-CoA + ATP + Bicarbonate → ADP + H+ + Malonyl CoA + Phosphate  (cytosol)
   Genes: k141_1351_9 or k141_2009_2 or k141_2097_2 or (k141_1351_7 and k141_2009_2) or (k141_1351_7 and k141_2095_13) or (k141_1351_7 and k141_2896_3) or (k141_1850_3 and k141_2009_2) or (k141_2009_2 and k141_2073_2) or (k141_2009_2 and k141_2097_2) or (k141_2095_13 and k141_2095_14) or (k141_2896_2 and k141_2896_3)

2. Malonyl-CoA-ACP transacylase (MCOATA), EC 2.3.1.-, 2.3.1.0, 2.3.1.39, 2.3.1.85, 2.3.1.86
   Acyl carrier protein + Malonyl CoA ⇌ CoA + Malonyl-[acyl-carrier protein]  (cytosol)
   Genes: k141_1264_4 or k141_2891_1 or (k141_1264_4 and k141_505_1) or (k141_2891_1 and k141_505_1)

3. Acyl-CoA dehydrogenase (hexanoyl-CoA) (ACOAD2f), EC 1.3.99.3
   FAD + Hexanoyl-CoA (n-C6:0CoA) ⇌ FADH2 + Trans-Hex-2-enoyl-CoA  (cytosol)
   Genes: k141_22_12 or k141_703_3

4. 3-hydroxyacyl-CoA dehydratase (3-hydroxyhexanoyl-CoA) (ECOAH2), EC 4.2.1.17, 4.2.1.74
   (S)-3-Hydroxyhexanoyl-CoA ⇌ H2O + Trans-Hex-2-enoyl-CoA  (cytosol)
   Genes: k141_1780_19 or k141_709_3

5. Acyl-CoA dehydrogenase (octanoyl-CoA) (ACOAD3f), EC 1.3.3.6, 1.3.8.7, 1.3.8.8, 1.3.99.-, 1.3.99.3
   FAD + Octanoyl-CoA (n-C8:0CoA) ⇌ FADH2 + Trans-Oct-2-enoyl-CoA  (cytosol)
   Genes: k141_22_12 or k141_703_3

6. 3-hydroxyacyl-CoA dehydratase (3-hydroxyoctanoyl-CoA) (ECOAH3), EC 4.2.1.17, 4.2.1.74
   (S)-3-Hydroxyoctanoyl-CoA ⇌ H2O + Trans-Oct-2-enoyl-CoA  (cytosol)
   Genes: k141_1780_19 or k141_709_3

7. Acyl-CoA dehydrogenase (decanoyl-CoA) (ACOAD4f), EC 1.3.99.3
   Decanoyl-CoA (n-C10:0CoA) + FAD ⇌ Trans-Dec-2-enoyl-CoA + FADH2  (cytosol)
   Genes: k141_22_12 or k141_703_3

8. 3-hydroxyacyl-CoA dehydratase (3-hydroxydecanoyl-CoA) (ECOAH4), EC 4.2.1.17, 4.2.1.74
   (S)-3-Hydroxydecanoyl-CoA ⇌ Trans-Dec-2-enoyl-CoA + H2O  (cytosol)
   Genes: k141_1780_19 or k141_709_3

9. Acyl-CoA dehydrogenase (dodecanoyl-CoA) (ACOAD5f), EC 1.3.3.6, 1.3.8.7, 1.3.8.8, 1.3.99.-, 1.3.99.3
   Dodecanoyl-CoA (n-C12:0CoA) + FAD ⇌ Trans-Dodec-2-enoyl-CoA + FADH2  (cytosol)
   Genes: k141_22_12 or k141_703_3

10. 3-hydroxyacyl-CoA dehydratase (3-hydroxydodecanoyl-CoA) (ECOAH5), EC 4.2.1.17, 4.2.1.74
   (S)-3-Hydroxydodecanoyl-CoA ⇌ Trans-Dodec-2-enoyl-CoA + H2O  (cytosol)
   Genes: k141_1780_19 or k141_709_3

11. Acyl-CoA dehydrogenase (tetradecanoyl-CoA) (ACOAD6f), EC 1.3.3.6, 1.3.8.7, 1.3.8.8, 1.3.8.9, 1.3.99.-, 1.3.99.3
   FAD + Tetradecanoyl-CoA (n-C14:0CoA) ⇌ FADH2 + Trans-Tetradec-2-enoyl-CoA  (cytosol)
   Genes: k141_22_12 or k141_703_3

12. 3-cis-2-trans-enoyl-CoA isomerase (CTECOAI6), EC 5.3.3.8
   Tetradecenoyl-CoA (n-C14:1CoA) ⇌ Trans-Tetradec-2-enoyl-CoA  (cytosol)
   Genes: k141_1780_19 or k141_709_3

13. 3-hydroxyacyl-CoA dehydratase (3-hydroxytetradecanoyl-CoA) (ECOAH6), EC 4.2.1.17, 4.2.1.74
   (S)-3-Hydroxytetradecanoyl-CoA ⇌ H2O + Trans-Tetradec-2-enoyl-CoA  (cytosol)
   Genes: k141_1780_19 or k141_709_3

14. Acyl-CoA dehydrogenase (hexadecanoyl-CoA) (ACOAD7f), EC 1.3.3.6, 1.3.8.7, 1.3.8.8, 1.3.8.9, 1.3.99.-, 1.3.99.3
   FAD + Palmitoyl-CoA (n-C16:0CoA) ⇌ FADH2 + Trans-Hexadec-2-enoyl-CoA  (cytosol)
   Genes: k141_22_12 or k141_703_3

15. 3-cis-2-trans-enoyl-CoA isomerase (CTECOAI7), EC 5.3.3.8
   Hexadecenoyl-CoA (n-C16:1CoA) ⇌ Trans-Hexadec-2-enoyl-CoA  (cytosol)
   Genes: k141_1780_19 or k141_709_3

16. 3-hydroxyacyl-CoA dehydratase (3-hydroxyhexadecanoyl-CoA) (ECOAH7), EC 4.2.1.17, 4.2.1.74
   (S)-3-Hydroxyhexadecanoyl-CoA ⇌ H2O + Trans-Hexadec-2-enoyl-CoA  (cytosol)
   Genes: k141_1780_19 or k141_709_3

17. Acyl-CoA dehydrogenase (octadecanoyl-CoA) (ACOAD8f)
   FAD + Stearoyl-CoA (n-C18:0CoA) ⇌ FADH2 + Trans-Octadec-2-enoyl-CoA  (cytosol)
   Genes: k141_22_12 or k141_703_3

18. 3-cis-2-trans-enoyl-CoA isomerase (CTECOAI8), EC 5.3.3.8
   Octadecenoyl-CoA (n-C18:1CoA) ⇌ Trans-Octadec-2-enoyl-CoA  (cytosol)
   Genes: k141_1780_19 or k141_709_3

19. 3-hydroxyacyl-CoA dehydratase (3-hydroxyoctadecanoyl-CoA) (ECOAH8), EC 4.2.1.134, 4.2.1.17
   (S)-3-Hydroxyoctadecanoyl-CoA ⇌ H2O + Trans-Octadec-2-enoyl-CoA  (cytosol)
   Genes: k141_1780_19 or k141_709_3

20. 3-hydroxyacyl-CoA dehydratase (3-hydroxybutanoyl-CoA) (ECOAH1), EC 4.2.1.150, 4.2.1.17, 4.2.1.55
   (S)-3-Hydroxybutanoyl-CoA ⇌ Crotonoyl-CoA + H2O  (cytosol)
   Genes: k141_1780_19 or k141_709_3

21. Acyl-CoA dehydrogenase (butanoyl-CoA) (ACOAD1fr)
   Crotonoyl-CoA + FADH2 → Butanoyl-CoA + FAD  (cytosol)
   Genes: k141_22_10 or k141_22_11 or k141_22_12

22. Acetyl-CoA C-acyltransferase (butanoyl-CoA) (r) (ACACT2r), EC 2.3.1.16, 2.3.1.9
   Acetyl-CoA + Butanoyl-CoA ⇌ 3-Oxohexanoyl-CoA + CoA  (cytosol)

23. Acyl-CoA dehydrogenase (butanoyl-CoA) (ACOAD1f), EC 1.3.3.6, 1.3.8.1, 1.3.8.7, 1.3.99.-, 1.3.99.3
   Butanoyl-CoA + FAD → Crotonoyl-CoA + FADH2  (cytosol)
   Genes: k141_22_12 or k141_703_3

24. Acetyl-CoA C-acyltransferase (3-oxovaleryl-CoA) (VCACT)
   Acetyl-CoA + Propanoyl-CoA ⇌ 3-Ocopentanoyl-CoA + CoA  (cytosol)

25. 3-hydroxyacyl-CoA dehydrogenase (3-hydroxyacyl-CoA dehydrogenase (3-oxovaleryl-CoA)) (HVCD)
   3-Ocopentanoyl-CoA + H+ + NADH ⇌ 3-Hydroxypentoyl-CoA + NAD+  (cytosol)

26. 3-hydroxyacyl-CoA dehydratase (3-hydroxypentanoyl-CoA) (VECOAH)
   3-Hydroxypentoyl-CoA ⇌ H2O + Pent-2-enoyl-CoA  (cytosol)
   Genes: k141_1780_19 or k141_709_3

27. 3-hydroxyacyl-CoA dehydrogenase (3-oxooctadecanoyl-CoA), peroxisomal (HACD8), EC 1.1.1.35
   3-Oxooctadecanoyl-CoA + H+ + NADH ⇌ (S)-3-Hydroxyoctadecanoyl-CoA + NAD+  (cytosol)

28. 3-hydroxyacyl-CoA dehydrogenase (3-oxooctadecanoyl-CoA) (HACD8i), EC 1.1.1.35
   (S)-3-Hydroxyoctadecanoyl-CoA + NAD+ → 3-Oxooctadecanoyl-CoA + H+ + NADH  (cytosol)
   Genes: k141_1780_19